SRR9206459.asm1 (Gibbons-Lab/2021_microbiome_course_data): Redox Metabolism
Organism: an organism or community that the file does not name
4 reactions and 4 genes.
The model file names no subsystems; reactions are grouped by the subsystem or pathway that their identifiers have in BiGG, VMH, KEGG or MetaCyc, so a group may be only a fragment of its pathway.

1. CYTBD2
   2 H+ [cytosol] + Menaquinol 8 [cytosol] + 0.5 O2 [cytosol] → H2O [cytosol] + 2 H+ [extracellular space] + Menaquinone 8 [cytosol]
   Genes: k141_29_70 and k141_2_145

2. Nitronate Monooxygenase (NMO)
   Ethanolamine + Reduced FMN + O2 → Acetaldehyde + FMN C17H19N4O9P + Nitrite + 6 H+  (cytosol)
   Genes: k141_15_20

3. CMCBTFL
   Carboxymycobactin T (R=8 carbon, final carbon is carboxyl group) [cytosol] + Iron (Fe3+) [extracellular space] → Iron(III) chelated carboxymycobactin T (R=8 carbon, final carbon is carboxyl group) [cytosol]
   Genes: k141_17_94

4. CMCBTFU
   Iron(III) chelated carboxymycobactin T (R=8 carbon, final carbon is carboxyl group) → Carboxymycobactin T (R=8 carbon, final carbon is carboxyl group) + Iron (Fe3+) + H+  (cytosol)
   Genes: k141_17_94